De Novo Triacylglycerol Biosynthesis TG(20:0/20:0/a-17:0) (SMP0109216, PW110259)

Organism: Bos taurus
Category: Metabolic
Propagated by homology from PW034683

Summary
A triglyceride (TG, triacylglycerol, TAG, or triacylglyceride) is an ester derived from glycerol and three fatty acids. Triglycerides are the main constituents of body fat in humans and other animals, as well as vegetable fat. They are also present in the blood to enable the bidirectional transference of adipose fat and blood glucose from the liver, and are a major component of human skin oils (Wikipedia). De novo biosynthesis of triglycerides is also known as the phosphatidic acid pathway, and it is mainly associated with the liver and adipose tissue. All membrane-localized enzymes are coloured dark green in the image. First, dihydroxyacetone phosphate (or glycerone phosphate) from glycolysis is used by the cytosolic enzyme glycerol-3-phosphate dehydrogenase [NAD(+)] to synthesize sn-glycerol 3-phosphate. Second, the mitochondrial outer membrane enzyme glycerol-3-phosphate acyltransferase esterifies an acyl-group to the sn-1 position of sn-glycerol 3-phosphate to form 1-acyl-sn-glycerol 3-phosphate (lysophosphatidic acid or LPA). The next three steps are localized to the endoplasmic reticulum membrane. The enzyme 1-acyl-sn-glycerol-3-phosphate acyltransferase converts LPA into phosphatidic acid (1,2-diacyl-sn-glycerol 3-phosphate) by esterifying an acyl-group to the sn-2 position of the glycerol backbone. Next, magnesium-dependent phosphatidate phosphatase catalyzes the conversion of phosphatidic acid into diacylglycerol. Last, the enzyme diacylglycerol O-acyltransferase synthesizes triacylglycerol from diacylglycerol and a fatty acyl-CoA.

Proteins
Glycerol-3-phosphate dehydrogenase [NAD(+)], cytoplasmic (GPD1, Q5EA88); Dihydroxyacetone phosphate acyltransferase (GNPAT, A4IF87); Lipin 1 (LPIN1, E1BPE8); Diacylglycerol O-acyltransferase 1 (DGAT1, Q8MK44); 1-acyl-sn-glycerol-3-phosphate acyltransferase alpha (AGPAT1, Q95JH2)

Metabolites
Anteisoheptadecanoyl-CoA; Coenzyme A; DG(20:0/20:0/0:0); Dihydroxyacetone phosphate; Eicosanoyl-CoA; Glycerol 3-phosphate; Hydrogen Ion; LPA(20:0/0:0); NAD; NADH; PA(20:0/20:0); Phosphate; TG(20:0/20:0/a-17:0); Water

Reactions and transport
1. NADH + Dihydroxyacetone phosphate + Hydrogen Ion => NAD + Glycerol 3-phosphate; enzyme: Glycerol-3-phosphate dehydrogenase [NAD(+)], cytoplasmic (GPD1)
2. Eicosanoyl-CoA + Glycerol 3-phosphate => Coenzyme A + LPA(20:0/0:0); enzyme: Dihydroxyacetone phosphate acyltransferase (GNPAT)
3. Transport: LPA(20:0/0:0) [Mitochondrial Outer Membrane] => LPA(20:0/0:0) [Endoplasmic Reticulum Membrane]
4. Eicosanoyl-CoA + LPA(20:0/0:0) => Coenzyme A + PA(20:0/20:0); enzyme: 1-acyl-sn-glycerol-3-phosphate acyltransferase alpha (AGPAT1)
5. Water + PA(20:0/20:0) => DG(20:0/20:0/0:0) + Phosphate; enzyme: Lipin 1 (LPIN1)
6. Anteisoheptadecanoyl-CoA + DG(20:0/20:0/0:0) => Coenzyme A + TG(20:0/20:0/a-17:0); enzyme: Diacylglycerol O-acyltransferase 1 (DGAT1)

Linked pathways
Glycolysis via Dihydroxyacetone phosphate

References
PMID 8944226